Alanine, aspartate and glutamate metabolism in Lactobacillus acidophilus DSM 20079 = JCM 1132 = NBRC 13951 = CIP 76.13
Subsystem of Lactobacillus acidophilus DSM 20079 = JCM 1132 = NBRC 13951 (Tjmoutinho/Lactobacillus), a genome-scale metabolic model of Lactobacillus acidophilus DSM 20079 = JCM 1132 = NBRC 13951 = CIP 76.13. It holds 8 reactions and 8 genes.
The model file names no subsystems; reactions are grouped by the subsystem or pathway that their identifiers have in BiGG, VMH, KEGG or MetaCyc, so a group may be only a fragment of its pathway.

1. Succinate-semialdehyde:NADP+ oxidoreductase (rxn00509_c), EC 1.2.1.16, 1.2.1.79
   H2O + NADP + 4-Oxobutanoate → NADPH + Succinate + 2 H+  (cytosol)
   Genes: 1423717_._5_._peg_._831

2. N-Acetyl-L-aspartate amidohydrolase (rxn00345_c), EC 3.5.1.15
   H2O + N-Acetyl-L-aspartate ⇌ Acetate + L-Aspartate  (cytosol)
   Genes: 1423717_._5_._peg_._1414

3. L-aspartate:L-glutamine amido-ligase (AMP-forming) (rxn00416_c), EC 6.3.5.4
   H2O + ATP + L-Aspartate + L-Glutamine → PPi + AMP + L-Glutamate + 2 H+ + L-Asparagine  (cytosol)
   Genes: 1423717_._5_._peg_._1264

4. L-Glutamate:ammonia ligase (ADP-forming) (rxn00187_c), EC 6.3.1.2
   ATP + NH3 + L-Glutamate → ADP + Phosphate + L-Glutamine + H+  (cytosol)
   Genes: 1423717_._5_._peg_._1465

5. L-Aspartate:2-oxoglutarate aminotransferase (rxn00260_c), EC 2.6.1.1
   2-Oxoglutarate + L-Aspartate ⇌ L-Glutamate + Oxaloacetate  (cytosol)
   Genes: 1423717_._5_._peg_._282 or 1423717_._5_._peg_._283

6. L-Aspartate:ammonia ligase (AMP-forming) (rxn00340_c), EC 6.3.1.1, 6.3.5.4
   ATP + NH3 + L-Aspartate → PPi + AMP + 2 H+ + L-Asparagine  (cytosol)
   Genes: 1423717_._5_._peg_._1557

7. Succinate-semialdehyde:NAD+ oxidoreductase (rxn00508_c), EC 1.2.1.16, 1.2.1.24
   H2O + NAD + 4-Oxobutanoate → NADH + Succinate + 2 H+  (cytosol)
   Genes: 1423717_._5_._peg_._831

8. Carbon-dioxide:ammonia ligase (ADP-forming,carbamate-phosphorylating) (rxn00113_c), EC 6.3.4.16, 6.3.4.16-
   H2O + 2 ATP + CO2 + NH3 ⇌ 2 ADP + Phosphate + 3 H+ + Carbamoylphosphate  (cytosol)
   Genes: 1423717_._5_._peg_._1195